One subsystem of AGORA2 Staphylococcus aureus HI013, a genome-scale metabolic model of Staphylococcus aureus HI013, version 2.01: 19 reactions and 21 genes.

1. Methyltransferase, EC 2.1.1.-
   5 Methyltetrahydropteroyltri L glutamate + S-Adenosyl-L-homocysteine + H+ <-> S-Adenosyl-L-methionine + Tetrahydropteroyltri L glutamate  (cytosol)
   Genes: SWA_RS08715

2. S-adenosylhomocysteine nucleosidase reversible, EC 3.2.2.9
   S-Adenosyl-L-homocysteine + H2O <-> Adenine + S-Ribosyl-L-homocysteine  (cytosol)
   Genes: SWA_RS14850 and SWA_RS14850

3. S-ribosylhomocysteine cleavage enzyme, EC 4.4.1.21
   S-Ribosyl-L-homocysteine -> 4,5-dihydroxy-2,3-pentanedione + L-homocysteine  (cytosol)
   Genes: SWA_RS17870

4. Cystathionine Beta-Synthase, EC 4.2.1.22
   L-homocysteine + L-serine -> L-cystathionine + H2O  (cytosol)
   Genes: 1157003.3.1004_8.peg or 1157003.3.1058_5.peg

5. Cystathionine G-Lyase, EC 4.4.1.1
   L-cystathionine + H2O -> 2-Oxobutanoate + L-cysteine + Ammonium  (cytosol)
   Genes: SWA_RS09100

6. O-succinylhomoserine lyase (elimination), reversible, EC 4.2.99.9
   H2O + O-Succinyl-L-homoserine <-> 2-Oxobutanoate + H+ + Ammonium + Succinate  (cytosol)
   Genes: SWA_RS08730

7. O-succinylhomoserine lyase reversible, EC 4.2.99.9
   L-cysteine + O-Succinyl-L-homoserine <-> L-cystathionine + H+ + Succinate  (cytosol)
   Genes: SWA_RS08730

8. cystathionine b-lyase, EC 4.4.1.8
   L-cystathionine + H2O -> L-homocysteine + Ammonium + Pyruvate  (cytosol)
   Genes: 1157003.3.925_18.peg

9. Methionine Synthase, EC 2.1.1.13
   5-Methyltetrahydrofolate + L-homocysteine -> H+ + L-methionine + 5,6,7,8-Tetrahydrofolate  (cytosol)

10. Methionine Adenosyltransferase, EC 2.5.1.6
   ATP + H2O + L-methionine -> S-Adenosyl-L-methionine + phosphate + Diphosphate  (cytosol)
   Genes: SWA_RS15740

11. L-methionine-S-oxide reductase, reversible, EC 1.8.4.13, 1.8.4.14
   L-Methionine Sulfoxide + Reduced thioredoxin <-> H2O + L-methionine + Oxidized thioredoxin  (cytosol)
   Genes: SWA_RS13700 or SWA_RS06705

12. cysteine synthase (Thiosulfate), EC 2.5.1.47
   O-Acetyl-L-serine + Reduced thioredoxin + thiosulfate(2-) <-> Acetate + L-cysteine + H+ + Sulfite + Oxidized thioredoxin  (cytosol)
   Genes: SWA_RS07530 or SWA_RS09380

13. Cysteine Desulfhydrase, EC 4.4.1.1
   L-cysteine + H2O -> Hydrogen sulfide + Ammonium + Pyruvate  (cytosol)
   Genes: SWA_RS09100 or SWA_RS08725

14. cysteine synthase, EC 2.5.1.47
   O-Acetyl-L-serine + Hydrogen sulfide -> Acetate + L-cysteine + H+  (cytosol)
   Genes: 1157003.3.1004_8.peg or 1157003.3.1058_5.peg

15. O-Acetyl-L-homoserine succinate-lyase (adding cysteine), EC 2.5.1.48
   O-Acetyl-L-homoserine + L-cysteine -> Acetate + L-cystathionine + H+  (cytosol)
   Genes: 1157003.3.926.peg

16. 5 methyltetrahydropteroyltriglutamate homocysteine S methyltransferase, EC 2.1.1.14
   5 Methyltetrahydropteroyltri L glutamate + L-homocysteine -> L-methionine + Tetrahydropteroyltri L glutamate  (cytosol)
   Genes: 1157003.3.923_18.peg

17. homoserine O-trans-acetylase, EC 2.3.1.31
   Acetyl-CoA + L-homoserine <-> O-Acetyl-L-homoserine + CoA  (cytosol)
   Genes: 1157003.3.569.peg

18. Serine acetyltransferase (EC 2.3.1.30)
   Acetyl-CoA + L-serine -> O-Acetyl-L-serine + CoA  (cytosol)
   Genes: 1157003.3.1074_1.peg or 1157003.3.1894_3.peg

19. L-Serine Ammonia-Lyase Ec:4.3.1.17
   L-serine -> Ammonium + Pyruvate  (cytosol)
   Genes: SWA_RS06070 and SWA_RS06075

Subsystem: Methionine and cysteine metabolism